iSMUL-20150609-smul33 (euba/BacArena): Cell Envelope Biosynthesis
Organism: an organism or community that the file does not name
44 reactions and 28 genes.

1. beta-ketoacyl-[acyl-carrier-protein] synthase I EC-2.3.1.41 (3OAS120), EC 2.3.1.86
   a decanoyl-[acp] + H+ + a malonyl-[acp] → CO2 + a holo-[acyl-carrier protein] + a 3-oxo-dodecanoyl-[acp]  (cytosol)

2. 3-oxoacyl-[acyl-carrier-protein] reductase (NADPH) [EC-2.3.1.86, EC-2.3.1.85, EC-1.1.1.100] (3OAR120), EC 2.3.1.-
   H+ + NADPH + a 3-oxo-dodecanoyl-[acp] → NADP+ + a (R)-3-hydroxydodecanoyl-[acp]  (cytosol)
   Genes: SMUL_3179 or SMUL_2929 or SMUL_2528 or SMUL_1699 or SMUL_1469

3. 3-hydroxyacyl-[acyl-carrier-protein] dehydratase [EC-2.3.1.86, EC-2.3.1.85, EC-4.2.1.59] (3HAD120), EC 2.3.1.-
   a (R)-3-hydroxydodecanoyl-[acp] → a trans dodec-2-enoyl-[acp] + H2O  (cytosol)
   Genes: SMUL_0245

4. enoyl-[acyl-carrier-protein] reductase (NADH) EC-1.3.1.9 (EAR120x), EC 2.3.1.-
   H+ + NADH + a trans dodec-2-enoyl-[acp] → NAD+ + a dodecanoyl-[acp]  (cytosol)
   Genes: SMUL_0580

5. acyl-[acyl-carrier protein]:malonyl-[acyl-carrier protein] C-acyltransferase (decarboxylating) [EC-2.3.1.86, EC-2.3.1.85, EC-2.3.1.41] (3OAS140)
   a dodecanoyl-[acp] + H+ + a malonyl-[acp] → CO2 + a 3-oxo-myristoyl-[acp] + a holo-[acyl-carrier protein]  (cytosol)

6. 3-oxoacyl-[acyl-carrier-protein] reductase (NADPH) [EC-2.3.1.86, EC-2.3.1.85, EC-1.1.1.100] (3OAR140), EC 2.3.1.-
   a 3-oxo-myristoyl-[acp] + NADPH + H+ → NADP+ + an (3R)-3-hydroxymyristoyl-[acp]  (cytosol)
   Genes: SMUL_3179 or SMUL_2929 or SMUL_2528 or SMUL_1699 or SMUL_1469

7. 3-hydroxyacyl-[acyl-carrier-protein] dehydratase [EC-2.3.1.86, EC-2.3.1.85, EC-4.2.1.59] (3HAD140), EC 2.3.1.-
   an (3R)-3-hydroxymyristoyl-[acp] → a trans tetradec-2-enoyl-[acp] + H2O  (cytosol)
   Genes: SMUL_0245

8. Long-chain-fatty-acid-[acyl-carrier-protein] ligase EC-6.2.1.20 (AACPS7)
   ATP + laurate + a holo-[acyl-carrier protein] → AMP + a dodecanoyl-[acp] + diphosphate  (cytosol)
   Genes: SMUL_2340

9. Long-chain-fatty-acid-[acyl-carrier-protein] ligase EC-6.2.1.20 (AACPS9)
   octanoate + ATP + a holo-[acyl-carrier protein] → an octanoyl-[acp] + diphosphate + AMP  (cytosol)

10. beta-ketoacyl-[acyl-carrier-protein] synthase I EC-2.3.1.41 (3OAS100), EC 2.3.1.86
   an octanoyl-[acp] + H+ + a malonyl-[acp] → CO2 + a 3-oxo-decanoyl-[acp] + a holo-[acyl-carrier protein]  (cytosol)

11. 3-oxoacyl-[acyl-carrier-protein] reductase (NADPH) [EC-2.3.1.86, EC-2.3.1.85, EC-1.1.1.100] (3OAR100), EC 2.3.1.-
   H+ + NADPH + a 3-oxo-decanoyl-[acp] → NADP+ + an (R)-3-hydroxydecanoyl-[acp]  (cytosol)
   Genes: SMUL_3179 or SMUL_2929 or SMUL_2528 or SMUL_1699 or SMUL_1469

12. Long-chain-fatty-acid-[acyl-carrier-protein] ligase EC-6.2.1.20 (AACPS6)
   a holo-[acyl-carrier protein] + stearate + ATP → a stearoyl-[acp] + AMP + diphosphate  (cytosol)
   Genes: SMUL_2340

13. beta-ketoacyl-[acyl-carrier-protein] synthase I EC-2.3.1.41 (3OAS60), EC 2.3.1.86
   a malonyl-[acp] + a butyryl-[acp] + H+ → CO2 + a holo-[acyl-carrier protein] + a 3-oxo-hexanoyl-[acp]  (cytosol)

14. 3-oxoacyl-[acyl-carrier-protein] reductase (NADPH) [EC-2.3.1.86, EC-2.3.1.85, EC-1.1.1.100] (3OAR60), EC 2.3.1.-
   H+ + a 3-oxo-hexanoyl-[acp] + NADPH → an (R)-3-hydroxyhexanoyl-[acp] + NADP+  (cytosol)
   Genes: SMUL_3179 or SMUL_2929 or SMUL_2528 or SMUL_1699 or SMUL_1469

15. RXN-9520 [EC-2.3.1.86, EC-2.3.1.85, EC-4.2.1.59] (3HAD60), EC 2.3.1.-
   an (R)-3-hydroxyhexanoyl-[acp] → a trans hex-2-enoyl-[acp] + H2O  (cytosol)
   Genes: SMUL_0245

16. enoyl-[acyl-carrier-protein] reductase (NADH) EC-1.3.1.9 (EAR60x), EC 2.3.1.-
   NADH + a trans hex-2-enoyl-[acp] + H+ → a hexanoyl-[acyl-carrier-protein] + NAD+  (cytosol)
   Genes: SMUL_0580

17. beta-ketoacyl-[acyl-carrier-protein] synthase I EC-2.3.1.41 (3OAS80), EC 2.3.1.86
   a hexanoyl-[acyl-carrier-protein] + H+ + a malonyl-[acp] → CO2 + a holo-[acyl-carrier protein] + a 3-oxo-octanoyl-[acp]  (cytosol)

18. 3-oxoacyl-[acyl-carrier-protein] reductase (NADPH) [EC-2.3.1.86, EC-2.3.1.85, EC-1.1.1.100] (3OAR80), EC 2.3.1.-
   a 3-oxo-octanoyl-[acp] + NADPH + H+ → a (R)-3-hydroxyoctanoyl-[acp] + NADP+  (cytosol)
   Genes: SMUL_3179 or SMUL_2929 or SMUL_2528 or SMUL_1699 or SMUL_1469

19. (3R)-3-hydroxyoctanoyl-[acyl-carrier protein] hydro-lyase (oct-2-enoyl-[acyl-carrier protein]-forming) [EC-2.3.1.86, EC-2.3.1.85, EC-4.2.1.59] (3HAD80), EC 2.3.1.-
   a (R)-3-hydroxyoctanoyl-[acp] → H2O + a trans oct-2-enoyl-[acp]  (cytosol)
   Genes: SMUL_0245

20. enoyl-[acyl-carrier-protein] reductase (NADH) EC-1.3.1.9 (EAR80x), EC 2.3.1.-
   H+ + a trans oct-2-enoyl-[acp] + NADH → an octanoyl-[acp] + NAD+  (cytosol)
   Genes: SMUL_0580

21. glutamine-fructose-6-phosphate transaminase (isomerizing) EC-2.6.1.16 (GF6PTA)
   L-glutamine + &beta-D-fructofuranose 6-phosphate ⇌ D-glucosamine 6-phosphate + L-glutamate  (cytosol)
   Genes: SMUL_2368

22. phosphoglucosamine mutase EC-5.4.2.10 (PGAMT)
   D-glucosamine 6-phosphate → D-glucosamine 1-phosphate  (cytosol)
   Genes: SMUL_2488 or SMUL_0132

23. glucosamine-1-phosphate N-acetyltransferase EC-2.3.1.157 (G1PACT), EC 2.3.1.4
   acetyl-CoA + D-glucosamine 1-phosphate → CoA + N-acetyl-α-D-glucosamine 1-phosphate + H+  (cytosol)
   Genes: SMUL_1407

24. UDP-N-acetylglucosamine diphosphorylase EC-2.7.7.23 (UAGDP)
   N-acetyl-α-D-glucosamine 1-phosphate + UTP + H+ → diphosphate + UDP-N-acetyl-α-D-glucosamine  (cytosol)
   Genes: SMUL_1407

25. undecaprenyldiphospho-muramoylpentapeptide beta-N-acetylglucosaminyltransferase EC-2.4.1.227 (UAGPT3)
   UDP-N-acetyl-α-D-glucosamine + undecaprenyldiphospho-N-acetylmuramoyl-L-alanyl-γ-D-glutamyl-meso-2,6-diaminopimeloyl-D-alanyl-D-alanine → H+ + undecaprenyldiphospho-N-acetyl-(N-acetylglucosaminyl)muramoyl-L-alanyl-γ-D-glutamyl-meso-2,6-diaminopimeloyl-D-alanyl-D-alanine + UDP  (cytosol)

26. UDP-N-acetylglucosamine 1-carboxyvinyltransferase EC-2.5.1.7 (UAGCVT)
   phosphoenolpyruvate + UDP-N-acetyl-α-D-glucosamine → phosphate + UDP-N-acetyl-α-D-glucosamine-enolpyruvate  (cytosol)
   Genes: SMUL_1665

27. UDP-N-acetylmuramate dehydrogenase EC-1.3.1.98 (UAPGR)
   H+ + NADPH + UDP-N-acetyl-α-D-glucosamine-enolpyruvate → UDP-N-α-D-acetylmuramate + NADP+  (cytosol)
   Genes: SMUL_3204

28. UDP-N-acetylmuramate-L-alanine ligase EC-6.3.2.8 (UAMAS)
   ATP + UDP-N-α-D-acetylmuramate + L-alanine → ADP + UDP-N-acetylmuramoyl-L-alanine + H+ + phosphate  (cytosol)
   Genes: SMUL_0662

29. UDP-N-acetylmuramoyl-L-alanine-D-glutamate ligase EC-6.3.2.9 (UAMAGS)
   ATP + UDP-N-acetylmuramoyl-L-alanine + D-glutamate → ADP + phosphate + UDP-N-acetylmuramoyl-L-alanyl--D-glutamate + H+  (cytosol)
   Genes: SMUL_2531

30. UDP-N-acetylmuramoyl-L-alanyl-D-glutamate-2,6-diaminopimelate ligase EC-6.3.2.13 (UAAGDS)
   ATP + UDP-N-acetylmuramoyl-L-alanyl--D-glutamate + meso-diaminopimelate → ADP + UDP-N-acetylmuramoyl-L-alanyl-γ-D-glutamyl-meso-2,6-diaminopimelate + H+ + phosphate  (cytosol)
   Genes: SMUL_2674

31. UDP-N-acetylmuramoyl-tripeptide-D-alanyl-D-alanine ligase EC-6.3.2.10 (UGMDDS)
   ATP + D-alanyl-D-alanine + UDP-N-acetylmuramoyl-L-alanyl-γ-D-glutamyl-meso-2,6-diaminopimelate → UDP-N-acetyl-α-D-muramoyl-L-alanyl-γ-D-glutamyl-meso-2,6-diaminopimeloyl-D-alanyl-D-alanine + ADP + H+ + phosphate  (cytosol)
   Genes: SMUL_1482

32. phospho-N-acetylmuramoyl-pentapeptide-transferase EC-2.7.8.13 (PAPPT3)
   di-trans,octa-cis-undecaprenyl phosphate + UDP-N-acetyl-α-D-muramoyl-L-alanyl-γ-D-glutamyl-meso-2,6-diaminopimeloyl-D-alanyl-D-alanine → UMP + undecaprenyldiphospho-N-acetylmuramoyl-L-alanyl-γ-D-glutamyl-meso-2,6-diaminopimeloyl-D-alanyl-D-alanine  (cytosol)

33. Glutamate racemase EC-5.1.1.3 (GLUR)
   L-glutamate → D-glutamate  (cytosol)

34. UDP-galactopyranose mutase EC-5.4.99.9 (UDPGALM)
   UDP-α-D-galactose → UDP-α-D-galactofuranose  (cytosol)
   Genes: SMUL_3182

35. dTDP-4-dehydrorhamnose reductase EC-1.1.1.133 (TDPDRR)
   dTDP-4-dehydro-&beta-L-rhamnose + H+ + NADPH → dTDP-&beta-L-rhamnose + NADP+  (cytosol)
   Genes: SMUL_2564

36. glucose-1-phosphate thymidylyltransferase EC-2.7.7.24 (G1PTT)
   H+ + dTTP + α-D-glucose 1-phosphate → dTDP-α-D-glucose + diphosphate  (cytosol)
   Genes: SMUL_2487 or SMUL_2566

37. ethanolamine ammonia-lyase EC-4.3.1.7 (ETHAAL)
   ethanolamine → ammonium + acetaldehyde  (cytosol)
   Genes: SMUL_3154 and SMUL_3155

38. palmitoyl-CoA hydrolase EC-3.1.2.2 (FACOAE180)
   H2O + stearoyl-CoA → H+ + CoA + stearate  (cytosol)
   Genes: SMUL_2058

39. mannose-1-phosphate guanylyltransferase (GDP) EC-2.7.7.22 (MAN1PT2)
   H+ + α-D-mannose 1-phosphate + GDP → GDP-α-D-mannose + phosphate  (cytosol)
   Genes: SMUL_2483

40. GDP-mannose 4,6-dehydratase EC-4.2.1.47 (GMAND)
   GDP-α-D-mannose → H2O + GDP-4-dehydro-α-D-rhamnose  (cytosol)
   Genes: SMUL_2482

41. D-Alanine-D-alanine ligase EC-6.3.2.4 (ALAALAr)
   ATP + 2 D-alanine → ADP + H+ + phosphate + D-alanyl-D-alanine  (cytosol)
   Genes: SMUL_1478

42. palmitoyl-CoA hydrolase EC-3.1.2.2 (FACOAE160), EC 3.1.2.22
   palmitoyl-CoA + H2O → H+ + palmitate + CoA  (cytosol)
   Genes: SMUL_2058

43. inositol-phosphate phosphatase EC-3.1.3.25 (MI1PP)
   H2O + 1D-myo-inositol 1-monophosphate → myo-inositol + phosphate  (cytosol)

44. undecaprenyl-diphosphatase (UDCPDP)
   H2O + Undecaprenyl diphosphate → H+ + di-trans,octa-cis-undecaprenyl phosphate + phosphate  (cytosol)

Genes: SMUL_1482, SMUL_2531, SMUL_1665, SMUL_2340, SMUL_0245, SMUL_0580, SMUL_2674, SMUL_1407, SMUL_2368, SMUL_3182, SMUL_3204, SMUL_2564, SMUL_3179, SMUL_2929, SMUL_2528, SMUL_1699, SMUL_1469, SMUL_2487, SMUL_2566, SMUL_3154, SMUL_3155, SMUL_2482, SMUL_2058, SMUL_2483, SMUL_1478, SMUL_0662, SMUL_2488, SMUL_0132